iMK_draft06 (jdtibochab/sensitivityAnalysis): Methionine Metabolism
Organism: an organism or community that the file does not name
5 reactions and 19 genes.
The model file names no subsystems; reactions are grouped by the subsystem or pathway that their identifiers have in BiGG, VMH, KEGG or MetaCyc, so a group may be only a fragment of its pathway.

1. Diphthine synthase (DIPS), EC 2.1.1.98
   S-Adenosyl-L-methionine + 2 3 Carboxy 3 aminopropyl L histidine -> H+ + S-Adenosyl-L-homocysteine + 2 3 Carboxy 3 methylammonio propyl L histidine  (cytosol)
   Genes: CylT020750-RA

2. DNA (cytosine-5-)-methyltransferase, nucleus (DNAMTn), EC 2.1.1.37
   S-Adenosyl-L-methionine + DNA -> H+ + S-Adenosyl-L-homocysteine + DNA 5-methylcytosine  (nucleus)
   Genes: CylT003009-RA or CylT015133-RA or CylT024747-RA or CylT026671-RA

3. Methionine synthase (METS), EC 2.1.1.13
   5-Methyltetrahydrofolate + L-Homocysteine -> 5,6,7,8-Tetrahydrofolate + H+ + L-Methionine  (cytosol)
   Genes: CylT014527-RA

4. L-methionine-S-oxide reductase (METSOXR1), EC 1.8.4.13, 1.8.4.14
   Reduced thioredoxin + L-Methionine Sulfoxide -> H2O + L-Methionine + Oxidized thioredoxin  (cytosol)
   Genes: CylT000703-RA or CylT001225-RA or CylT011667-RA or CylT013262-RA or CylT015220-RA or CylT015683-RA or CylT017598-RA or CylT017759-RA or CylT018334-RA or CylT023693-RA or CylT024840-RA or CylT025311-RA or CylT026628-RA

5. L-methionine-R-sulfoxide reductase (METSOXR2), EC 1.8.4.14
   Reduced thioredoxin + L-methionine-R-sulfoxide -> H2O + L-Methionine + Oxidized thioredoxin  (cytosol)
   Genes: CylT000703-RA or CylT001225-RA or CylT011667-RA or CylT013262-RA or CylT015220-RA or CylT015683-RA or CylT017598-RA or CylT017759-RA or CylT018334-RA or CylT023693-RA or CylT024840-RA or CylT025311-RA or CylT026628-RA

Genes: CylT020750-RA, CylT003009-RA, CylT015133-RA, CylT024747-RA, CylT026671-RA, CylT014527-RA, CylT000703-RA, CylT001225-RA, CylT011667-RA, CylT013262-RA, CylT015220-RA, CylT015683-RA, CylT017598-RA, CylT017759-RA, CylT018334-RA, CylT023693-RA, CylT024840-RA, CylT025311-RA, CylT026628-RA